One subsystem of KBase model GCF_000063585.1, a genome-scale metabolic model of Clostridium botulinum A str. ATCC 3502: 4 reactions and 8 genes.
The model file names no subsystems; reactions are grouped by the subsystem or pathway that their identifiers have in BiGG, VMH, KEGG or MetaCyc, so a group may be only a fragment of its pathway.

reaction | equation | compartment | EC | gene rule | PMID
2-phenylacetamide amidohydrolase | H2O + H+ + 2-Phenylacetamide <=> NH3 + PACT | cytosol | 3.5.1.4 | CBO_RS08920 | -
acetaldehyde:NAD+ oxidoreductase (CoA-acetylating) | NAD + CoA + Acetaldehyde <=> NADH + Acetyl-CoA + H+ | cytosol | 1.2.1.10 | CBO_RS10300 and adhE and CBO_RS10355 | -
L-phenylalanine carboxy-lyase (phenylethylamine-forming) | L-Phenylalanine + H+ => CO2 + Phenethylamine | cytosol | 4.1.1.28, 4.1.1.53 | CBO_RS01380 | -
L-Phenylalanine:2-oxoglutarate aminotransferase | 2-Oxoglutarate + L-Phenylalanine <=> L-Glutamate + Phenylpyruvate | cytosol | 2.6.1.1, 2.6.1.5, 2.6.1.57 | CBO_RS05195 or hisC or CBO_RS08830 | -

Subsystem: Phenylalanine metabolism